AGORA2 Escherichia coli DEC12D: Glycolysis/gluconeogenesis
Organism: Escherichia coli DEC12D
36 reactions and 65 genes.

1. 6-phospho-beta-glucosidase (6PHBG), EC 3.2.1.86
   H2O + Salicin 6-phosphate -> 2-(Hydroxymethyl)phenol + D-Glucose 6-phosphate  (cytosol)
   Genes: WP_001437277.1 or WP_000110341.1 or WP_000078722.1 or WP_000643210.1 or WP_000012623.1 or BC90_RS16130 or BC90_RS04405 or BC90_RS08465

2. alpha-D-Glucose 6-phosphate ketol-isomerase (G6PI), EC 5.3.1.9
   D-Glucose 6-phosphate <-> beta-D-glucose 6-phosphate  (cytosol)
   Genes: BC90_RS02745 or WP_000790009.1

3. beta-D-Glucose 6-phosphate ketol-isomerase (G6PI3), EC 5.3.1.9
   beta-D-glucose 6-phosphate <-> D-Fructose 6-phosphate  (cytosol)
   Genes: WP_000790009.1 or BC90_RS02745

4. Phosphofructokinase (PFK), EC 2.7.1.11
   ATP + D-Fructose 6-phosphate -> ADP + D-Fructose 1,6-bisphosphate + H+  (cytosol)
   Genes: 868194.3.2190_23.peg or 868194.3.4824_22.peg

5. Fructose-Bisphosphate Aldolase (FBA), EC 4.1.2.13
   D-Fructose 1,6-bisphosphate <-> Dihydroxyacetone phosphate + Glyceraldehyde 3-phosphate  (cytosol)
   Genes: 868194.3.2755_4.peg or 868194.3.3748_5.peg or 868194.3.4336_5.peg

6. Triose-Phosphate Isomerase (TPI), EC 5.3.1.1
   Dihydroxyacetone phosphate <-> Glyceraldehyde 3-phosphate  (cytosol)
   Genes: 868194.3.4827_45.peg

7. Glyceraldehyde-3-Phosphate Dehydrogenase (GAPD), EC 1.2.1.12, 1.2.1.59
   Glyceraldehyde 3-phosphate + NAD+ + phosphate <-> 3-Phospho-D-glyceroyl phosphate + H+ + NADH  (cytosol)
   Genes: 868194.3.1900_11.peg

8. Acylphosphatase (ACYP), EC 3.6.1.7
   3-Phospho-D-glyceroyl phosphate + H2O -> 3-Phospho-D-glycerate + H+ + phosphate  (cytosol)
   Genes: BC90_RS19370

9. Phosphoglycerate Kinase (PGK), EC 2.7.2.3
   3-Phospho-D-glycerate + ATP <-> 3-Phospho-D-glyceroyl phosphate + ADP  (cytosol)
   Genes: 868194.3.3749_30.peg

10. Phosphoglycerate Mutase (PGM), EC 5.4.2.1, 5.4.2.11, 5.4.2.12
   D-Glycerate 2-phosphate <-> 3-Phospho-D-glycerate  (cytosol)
   Genes: 868194.3.5566_33.peg or 868194.3.924_33.peg

11. Fructose-Bisphosphatase (FBP), EC 3.1.3.11
   D-Fructose 1,6-bisphosphate + H2O -> D-Fructose 6-phosphate + phosphate  (cytosol)
   Genes: 868194.3.3758_10.peg or 868194.3.4833_10.peg or 868194.3.5350_8.peg

12. Glucose-6-Phosphate Isomerase (PGI), EC 5.3.1.9
   D-Glucose 6-phosphate <-> D-Fructose 6-phosphate  (cytosol)
   Genes: 868194.3.4935_27.peg

13. phosphoglucomutase (PGMT2), EC 5.4.2.2
   beta D-Glucose 1-phosphate <-> beta-D-glucose 6-phosphate  (cytosol)
   Genes: (WP_000775799.1 or BC90_RS17020) or (WP_000775799.1 or BC90_RS17020)

14. Phosphoglucomutase (PGMT), EC 5.4.2.2, 5.4.2.5, 5.4.2.8
   D-Glucose 1-phosphate <-> D-Glucose 6-phosphate  (cytosol)
   Genes: BC90_RS21280 or (WP_000775799.1 or BC90_RS17020)

15. Salicin 6 phosphate glucohydrolase (6PHBG2), EC 3.2.1.86
   H2O + Salicin 6-phosphate -> 2-(Hydroxymethyl)phenol + beta-D-glucose 6-phosphate  (cytosol)
   Genes: BC90_RS09465 or (WP_000012623.1 or WP_000643210.1 or BC90_RS16130 or BC90_RS04405 or BC90_RS08465 or WP_000078722.1 or WP_000110341.1 or WP_001437277.1) or (WP_001437277.1 or WP_000078722.1 or WP_000110341.1 or WP_000643210.1 or WP_000012623.1 or BC90_RS16130 or BC90_RS04405 or BC90_RS08465)

16. Arbutin 6-phosphate glucohydrolase (AB6PGH), EC 3.2.1.86
   Arbutin 6-phosphate + H2O -> D-Glucose 6-phosphate + Hydroquinone  (cytosol)
   Genes: BC90_RS08465 or BC90_RS04405 or WP_000643210.1 or WP_000012623.1 or BC90_RS16130 or WP_000110341.1 or WP_000078722.1 or WP_001437277.1

17. Arbutin 6-phosphate glucohydrolase (AB6PGH2), EC 3.2.1.86
   Arbutin 6-phosphate + H2O -> beta-D-glucose 6-phosphate + Hydroquinone  (cytosol)
   Genes: BC90_RS09465 or (WP_001437277.1 or WP_000078722.1 or WP_000110341.1 or BC90_RS16130 or WP_000012623.1 or WP_000643210.1 or BC90_RS04405 or BC90_RS08465) or (BC90_RS08465 or BC90_RS04405 or WP_000643210.1 or WP_000012623.1 or BC90_RS16130 or WP_001437277.1 or WP_000110341.1 or WP_000078722.1)

18. alpha-D-Hexose 1-phosphate 1,6-phosphomutase (AHPPM)
   alpha-D-Hexose 1-phosphate <-> alpha-D-Hexose 6-phosphate  (cytosol)
   Genes: WP_000775799.1 or BC90_RS17020

19. alcohol dehydrogenase (ethanol) (ALCD2x), EC 1.1.1.1, 1.1.1.71
   Ethanol + NAD+ <-> Acetaldehyde + H+ + NADH  (cytosol)
   Genes: (BC90_RS00835 or BC90_RS17415 or BC90_RS03715 or WP_000855625.1 or WP_000737339.1 or BC90_RS23230 or BC90_RS16410) or (BC90_RS03715 or BC90_RS17415 or BC90_RS00835 or BC90_RS23230 or WP_000855625.1 or WP_000737339.1 or BC90_RS16410)

20. Aldehyde Dehydrogenase (Acetaldehyde, NAD) (ALDD2x), EC 1.2.1.3, 1.2.1.5
   Acetaldehyde + H2O + NAD+ -> Acetate + 2 H+ + NADH  (cytosol)
   Genes: WP_000115948.1 or WP_000138611.1 or WP_000153502.1 or WP_001075711.1 or WP_000183978.1

21. Acetyl Coenzyme A Synthetase (ACS), EC 6.2.1.1
   Acetate + ATP + CoA -> Acetyl-CoA + AMP + Diphosphate  (cytosol)
   Genes: WP_000078239.1 or BC90_RS02265

22. pyruvate dehydrogenase (dihydrolipoamide) reversible (PDHbr), EC 2.3.1.12
   S-Acetyldihydrolipoamide + CoA <-> Acetyl-CoA + dihydrolipoamide  (cytosol)
   Genes: BC90_RS24360

23. pyruvate dehydrogenase (dihydrolipoamide dehydrogenase) (PDHc), EC 1.8.1.4
   dihydrolipoamide + NAD+ -> H+ + lipoamide + NADH  (cytosol)
   Genes: BC90_RS24355 or BC90_RS24355 or BC90_RS23400

24. aldehyde dehydrogenase D glyceraldehyde NAD (ALDD8x)
   D-Glyceraldehyde + H2O + NAD+ -> D-glycerate + 2 H+ + NADH  (cytosol)
   Genes: WP_000153502.1 or WP_000183978.1 or WP_001075711.1 or WP_000138611.1 or WP_000115948.1

25. 6-phospho-beta-glucosidase (BGLA1), EC 3.2.1.86
   6-Phospho-beta-D-glucosyl-(1,4)-D-glucose + H2O -> D-Glucose 6-phosphate + D-glucose  (cytosol)
   Genes: (BC90_RS04405 or BC90_RS08465 or BC90_RS16130 or WP_000012623.1 or WP_000643210.1 or WP_000078722.1 or WP_000110341.1 or WP_001437277.1) or (WP_001437277.1 or WP_000110341.1 or WP_000078722.1 or BC90_RS04405 or BC90_RS08465 or BC90_RS16130 or WP_000012623.1 or WP_000643210.1)

26. aldose 1-epimerase (glucose), reversible (GALM1r), EC 5.1.3.3
   beta D-glucose <-> D-glucose  (cytosol)
   Genes: (WP_001167553.1 or BC90_RS20975) or BC90_RS20960

27. Hexokinase (D-Glucose:ATP) (HEX1), EC 2.7.1.1, 2.7.1.2
   ATP + D-glucose -> ADP + D-Glucose 6-phosphate + H+  (cytosol)
   Genes: WP_000170346.1 or BC90_RS10955

28. Enolase (ENO), EC 4.2.1.11
   D-Glycerate 2-phosphate <-> H2O + Phosphoenolpyruvate  (cytosol)
   Genes: 868194.3.3569_3.peg

29. Pyruvate Kinase (PYK), EC 2.7.1.40
   ADP + H+ + Phosphoenolpyruvate -> ATP + Pyruvate  (cytosol)
   Genes: 868194.3.2141_36.peg or 868194.3.2401_36.peg

30. L-Lactate Dehydrogenase (LDH_L), EC 1.1.1.27
   L-lactate + NAD+ <-> H+ + NADH + Pyruvate  (cytosol)
   Genes: BC90_RS03790 or BC90_RS03790

31. phosphoenolpyruvate synthase (PPS), EC 2.7.9.2
   ATP + H2O + Pyruvate -> AMP + 2 H+ + Phosphoenolpyruvate + phosphate  (cytosol)
   Genes: BC90_RS15445 or WP_000069364.1

32. fructose-1-phosphate kinase (FRUK), EC 2.7.1.56
   ATP + D-Fructose 1-phosphate -> ADP + D-Fructose 1,6-bisphosphate + H+  (cytosol)
   Genes: ((WP_000091263.1 or BC90_RS12235) and unknown gene) or (WP_000053415.1 or BC90_RS20970)

33. Glucose-1-phosphatase, irreversible (G1PPi)
   D-Glucose 1-phosphate + H2O -> D-glucose + phosphate  (cytosol)
   Genes: BC90_RS18940

34. glucose-1-phosphate adenylyltransferase (GLGC), EC 2.7.7.27
   ATP + D-Glucose 1-phosphate + H+ -> ADP alpha-D-glucoside(2-) + Diphosphate  (cytosol)
   Genes: unknown gene and (WP_000253975.1 or BC90_RS05870)

35. ATPD-glucose 6-phosphotransferase (HEXb), EC 2.7.1.1
   ATP + beta D-glucose -> ADP + beta-D-glucose 6-phosphate + H+  (cytosol)
   Genes: WP_000170346.1 or BC90_RS10955

36. Phosphofructokinase (PFK_2), EC 2.7.1.11
   ATP + D-Tagatose 6-phosphate -> ADP + H+ + D-Tagatose 1,6-biphosphate  (cytosol)
   Genes: (unknown gene and (WP_000091263.1 or BC90_RS12235)) or BC90_RS03335 or (BC90_RS20970 or WP_000053415.1)

Genes: WP_001437277.1, WP_000110341.1, WP_000078722.1, WP_000643210.1, WP_000012623.1, BC90_RS16130, BC90_RS04405, BC90_RS08465, BC90_RS09465, WP_000078239.1, BC90_RS02265, BC90_RS19370, WP_000775799.1, BC90_RS17020, BC90_RS00835, BC90_RS17415, BC90_RS03715, WP_000855625.1, WP_000737339.1, BC90_RS23230, BC90_RS16410, WP_000115948.1, WP_000138611.1, WP_000153502.1, WP_001075711.1, WP_000183978.1, 868194.3.3569_3.peg, 868194.3.2755_4.peg, 868194.3.3748_5.peg, 868194.3.4336_5.peg, 868194.3.3758_10.peg, 868194.3.4833_10.peg, 868194.3.5350_8.peg, WP_000091263.1, BC90_RS12235, WP_000053415.1, BC90_RS20970, BC90_RS18940, BC90_RS02745, WP_000790009.1, WP_001167553.1, BC90_RS20975, BC90_RS20960, 868194.3.1900_11.peg, WP_000253975.1, BC90_RS05870, WP_000170346.1, BC90_RS10955, BC90_RS03790, BC90_RS24360, BC90_RS24355, BC90_RS23400, 868194.3.2190_23.peg, 868194.3.4824_22.peg, BC90_RS03335, 868194.3.4935_27.peg, 868194.3.3749_30.peg, 868194.3.5566_33.peg, 868194.3.924_33.peg, BC90_RS21280, BC90_RS15445, WP_000069364.1, 868194.3.2141_36.peg, 868194.3.2401_36.peg, 868194.3.4827_45.peg